One subsystem of gapfilled_cpd15793_c0 (C-CoMP-STC/GEM-mit1002), a genome-scale metabolic model of an organism or community that the file does not name: 14 reactions and 15 genes.
The model file names no subsystems; reactions are grouped by the subsystem or pathway that their identifiers have in BiGG, VMH, KEGG or MetaCyc, so a group may be only a fragment of its pathway.

- NAD + Glycerate ⇌ NADH + H+ + Tartronate semialdehyde in the cytosol. (R)-Glycerate:NAD+ oxidoreductase (EC 1.1.1.60), encoded by 1897.
- Hydroxypyruvate ⇌ Tartronate semialdehyde in the cytosol. hydroxypyruvate aldose-ketose-isomerase (EC 5.3.1.22), encoded by 354.
- NADP + Glycerate ⇌ NADPH + H+ + Tartronate semialdehyde in the cytosol. (R)-Glycerate:NADP+ oxidoreductase (EC 1.1.1.60), encoded by 1897.
- Isocitrate ⇌ Succinate + Glyoxalate in the cytosol. isocitrate glyoxylate-lyase (succinate-forming) (EC 4.1.3.1), encoded by 2733.
- 4-Hydroxy-2-oxoglutarate ⇌ Pyruvate + Glyoxalate in the cytosol. 4-hydroxy-2-oxoglutarate glyoxylate-lyase (pyruvate-forming) (EC 4.1.3.16, 4.1.3.42), encoded by (2320 or 2349) and (2320 or 2349).
- NAD + Glycolate ⇌ NADH + Glyoxalate + H+ in the cytosol. Glycolate:NAD+ oxidoreductase (EC 1.1.1.26, 1.1.1.29, 1.1.99.14), no gene assigned.
- NADP + Glycolate ⇌ NADPH + Glyoxalate + H+ in the cytosol. Glycolate:NADP+ oxidoreductase (EC 1.1.1.26, 1.1.1.79), no gene assigned.
- 2 H2O + O2 → 2 H2O2 in the cytosol. hydrogen-peroxide:hydrogen-peroxide oxidoreductase (EC 1.11.1.21, 1.11.1.6), encoded by 3418 or 447 or 2381 or 3236 or 2428.
- H2O + 10-Formyltetrahydrofolate → Formate + H+ + Tetrahydrofolate in the cytosol. 10-Formyltetrahydrofolate amidohydrolase (EC 3.5.1.10), encoded by 387.
- NAD + Formate → NADH + CO2 in the cytosol. Formate:NAD+ oxidoreductase (EC 1.17.1.9, 1.2.1.2), encoded by 1644.
- NAD + Glycine + Tetrahydrofolate ⇌ NADH + CO2 + NH3 + 5-10-Methylenetetrahydrofolate in the cytosol. glycine synthase (EC 1.4.4.2, 1.8.1.4, 2.1.2.10), no gene assigned.
- 2 L-Glutamate + 2 Oxidizedferredoxin ⇌ 2-Oxoglutarate + L-Glutamine + 2 H+ + 2 Reducedferredoxin in the cytosol. L-Glutamate:ferredoxin oxidoreductase (transaminating) (EC 1.4.7.1), encoded by 2045.
- H2O + 2-Phosphoglycolate → Phosphate + Glycolate in the cytosol. 2-Phosphoglycolate phosphohydrolase (EC 3.1.3.18), encoded by 2146 or 1657.
- H2O + NAD + Glycolaldehyde → NADH + 2 H+ + Glycolate in the cytosol. glycolaldehyde:NAD+ oxidoreductase (EC 1.2.1.21), no gene assigned.

Genes: 1897, 2733, 354, 3418, 447, 2381, 3236, 2428, 2320, 2349, 387, 2045, 1644, 2146, 1657

Subsystem: Glyoxylate and dicarboxylate metabolism